One subsystem of R_gnavus (DriesClose/Validation-PaRMMoSaHN), a genome-scale metabolic model of an organism or community that the file does not name: 3 reactions and 2 genes.

1. N6-(1,2-dicarboxyethyl)AMP AMP-lyase (fumarate-forming), EC 4.3.2.2
   Adenylosuccinate ⇌ AMP + Fumarate  (cytosol)
   Genes: BPNJPA_05925
   KEGG R01083; MetaNetX MNXR95493

2. 1-(5'-Phosphoribosyl)-5-amino-4-(N-succinocarboxamide)-imidazole AMP-lyase, EC 4.3.2.2
   SAICAR ⇌ H+ + Fumarate + AICAR  (cytosol)
   Genes: BPNJPA_05925
   MetaNetX MNXR95494

3. 1-(5-Phosphoribosyl)-5-amino-4-carboxyimidazole:L-aspartate ligase (ADP-forming), EC 6.3.2.6
   ATP + L-Aspartate + 5'-Phosphoribosyl-4-carboxy-5-aminoimidazole → Phosphate + H+ + ADP + SAICAR  (cytosol)
   Genes: BPNJPA_05915
   MetaNetX MNXR103158

Genes: BPNJPA_05925, BPNJPA_05915

Subsystem: IMPSYN-HIGH-HCO3